Pathway: Pentose phosphate pathway - Candidatus Karelsulcia muelleri CARI
KEGG pathway sum00030
Organism: Candidatus Karelsulcia muelleri CARI (Prokaryotes > Bacteria > Bacteroidota > Karelsulcia)
Derived from the reference map by orthology, which does not show that the pathway is active here.
Class: Metabolism > Carbohydrate metabolism

[Formaldehyde assimilation, ribulose monophosphate pathway (module M00345, partly present)]
1) D-Ribulose 5-phosphate + Formaldehyde <=> D-arabino-Hex-3-ulose 6-phosphate. Reaction R05338. No gene is listed for this step.
2) D-arabino-Hex-3-ulose 6-phosphate <=> D-Fructose 6-phosphate. Reaction R05339. No gene is listed for this step.
3) D-Fructose 6-phosphate => D-Fructose 1,6-bisphosphate. ATP + D-Fructose 6-phosphate <=> ADP + D-Fructose 1,6-bisphosphate (R00756, EC 2.7.1.11). Catalysed by 6-phosphofructokinase 1: pfkA (SMCARI_278).
4) D-Fructose 1,6-bisphosphate <=> D-Glyceraldehyde 3-phosphate. D-Fructose 1,6-bisphosphate <=> Glycerone phosphate + D-Glyceraldehyde 3-phosphate (R01068, EC 4.1.2.13). Catalysed by fructose-bisphosphate aldolase, class II: fbaA (SMCARI_230).

[Further reactions]
* Sedoheptulose 7-phosphate + D-Glyceraldehyde 3-phosphate <=> D-Erythrose 4-phosphate + D-Fructose 6-phosphate (R08575, EC 2.2.1.2). Catalysed by transaldolase: tal (SMCARI_141).
* D-Ribose 5-phosphate <=> 5-Phospho-alpha-D-ribose 1-diphosphate. ATP + D-Ribose 5-phosphate <=> AMP + 5-Phospho-alpha-D-ribose 1-diphosphate (R01049, EC 2.7.6.1). Catalysed by ribose-phosphate pyrophosphokinase: prsA (SMCARI_033).

[Modules complete in this genome]
* PRPP biosynthesis, ribose-5P => PRPP (M00005)
